One subsystem of KBase model GCF_000023065.1, a genome-scale metabolic model of Tolumonas auensis DSM 9187: 3 reactions and 1 gene.
The model file names no subsystems; reactions are grouped by the subsystem or pathway that their identifiers have in BiGG, VMH, KEGG or MetaCyc, so a group may be only a fragment of its pathway.

reaction | equation | compartment | EC | gene rule | PMID
L-Isoleucine:2-oxoglutarate aminotransferase | 2-Oxoglutarate + L-Isoleucine <-> L-Glutamate + 3MOP | cytosol | 2.6.1.42 | TOLA_RS15870 | -
L-Valine:2-oxoglutarate aminotransferase | 2-Oxoglutarate + L-Valine <-> L-Glutamate + 3-Methyl-2-oxobutanoate | cytosol | 2.6.1.42, 2.6.1.6 | TOLA_RS15870 | -
L-Leucine:2-oxoglutarate aminotransferase | 2-Oxoglutarate + L-Leucine <-> L-Glutamate + 4MOP | cytosol | 2.6.1.42, 2.6.1.6, 2.6.1.67 | TOLA_RS15870 | -

Subsystem: Valine, leucine and isoleucine degradation